Path2Models BMID000000142763: Citrate cycle (TCA cycle)
Organism: Thermoplasmatales archaeon BRNA1
15 reactions and 15 genes.
The model assigns no subsystems; reactions are grouped by the KEGG pathway of their KEGG reaction, so a group may be only a fragment of its pathway. Arrows are two-way because the pipeline did not curate directions.

1. (S)-malate hydro-lyase (fumarate-forming) (MNXR2338_i), EC 4.2.1.2
   H2O + fumarate(2-) <-> (S)-malate  (intracellular)
   Genes: TALC_01553 or TALC_01554

2. isocitrate hydro-lyase (cis-aconitate-forming) (MNXR30609_i), EC 4.2.1.3
   H2O + cis-aconitate(3-) <-> isocitrate(3-)  (intracellular)
   Genes: TALC_00589

3. Isocitrate:NAD+ oxidoreductase (decarboxylating) (MNXR31728_i), EC 1.1.1.286, 1.1.1.41
   NAD(+) + isocitrate(3-) <-> NADH(2-) + CO(2) + 2-oxoglutarate  (intracellular)
   Genes: TALC_00573

4. 2-oxoglutarate:ferredoxin oxidoreductase (decarboxylating) (MNXR3972_i), EC 1.2.7.3
   2 H(+) + CO(2) + 2 reduced ferredoxin + succinyl-CoA(5-) <-> CoA + 2 oxidized ferredoxin + 2-oxoglutarate  (intracellular)
   Genes: TALC_00343 or TALC_00344 or TALC_00345 or TALC_00346

5. R00621 (MNXR59171_i), EC 1.2.4.2
   2 H(+) + 2-oxoglutarate + Thiamine diphosphate <-> CO(2) + 3-Carboxy-1-hydroxypropyl-ThPP  (intracellular)
   Genes: TALC_00343 or TALC_00344 or TALC_00345 or TALC_00346

6. R03316 (MNXR59473_i), EC 1.2.4.2
   [Dihydrolipoyllysine-residue succinyltransferase] S-succinyldihydrolipoyllysine + Thiamine diphosphate <-> 3-Carboxy-1-hydroxypropyl-ThPP + Enzyme N6-(lipoyl)lysine  (intracellular)
   Genes: TALC_00343 or TALC_00344 or TALC_00345 or TALC_00346

7. enzyme N6-(dihydrolipoyl)lysine:NAD+ oxidoreductase (MNXR60456_i), EC 1.8.1.4
   H(+) + NADH(2-) + Enzyme N6-(lipoyl)lysine <-> dihydrolipoylprotein + NAD(+)  (intracellular)
   Genes: TALC_00343 or TALC_00344 or TALC_00345 or TALC_00346 or TALC_01165 or TALC_01166 or TALC_01167 or TALC_01168

8. succinyl-CoA:enzyme N6-(dihydrolipoyl)lysine S-succinyltransferase (MNXR15076_i), EC 2.3.1.61
   dihydrolipoylprotein + succinyl-CoA(5-) <-> CoA + [Dihydrolipoyllysine-residue succinyltransferase] S-succinyldihydrolipoyllysine  (intracellular)
   Genes: TALC_00343 or TALC_00344 or TALC_00345 or TALC_00346

9. acetyl-CoA:enzyme N6-(dihydrolipoyl)lysine S-acetyltransferase (MNXR15075_i), EC 2.3.1.12
   dihydrolipoylprotein + acetyl-CoA(4-) <-> CoA + [Dihydrolipoyllysine-residue acetyltransferase] S-acetyldihydrolipoyllysine  (intracellular)
   Genes: TALC_01165 or TALC_01166 or TALC_01167 or TALC_01168

10. R03270 (MNXR59470_i), EC 1.2.4.1
   H(+) + [Dihydrolipoyllysine-residue acetyltransferase] S-acetyldihydrolipoyllysine + Thiamine diphosphate <-> 2-Hydroxyethyl-ThPP + Enzyme N6-(lipoyl)lysine  (intracellular)
   Genes: TALC_01165 or TALC_01166 or TALC_01167 or TALC_01168

11. pyruvate:thiamin diphosphate acetaldehydetransferase (decarboxylating) (MNXR59103_i), EC 1.2.4.1, 2.2.1.6, 4.1.1.1
   H(+) + H(+) + pyruvate + Thiamine diphosphate <-> CO(2) + 2-Hydroxyethyl-ThPP  (intracellular)
   Genes: TALC_00065 or TALC_00097 or TALC_01409 or TALC_01165 or TALC_01166 or TALC_01167 or TALC_01168

12. pyruvate:ferredoxin 2-oxidoreductase (CoA-acetylating) (MNXR56605_i), EC 1.2.7.-, 1.2.7.1
   H(+) + CO(2) + reduced ferredoxin + acetyl-CoA(4-) <-> CoA + oxidized ferredoxin + pyruvate  (intracellular)
   Genes: TALC_01165 or TALC_01166 or TALC_01167 or TALC_01168

13. oxalosuccinate carboxy-lyase (2-oxoglutarate-forming) (MNXR5404_i), EC 1.1.1.41, 1.1.1.42, 4.1.1.-
   H(+) + oxalatosuccinate(3-) <-> CO(2) + 2-oxoglutarate  (intracellular)
   Genes: TALC_00573

14. Isocitrate:NADP+ oxidoreductase (MNXR35657_i), EC 1.1.1.42
   H(+) + oxalatosuccinate(3-) + NADPH <-> NADP(+) + isocitrate(3-)  (intracellular)
   Genes: TALC_00573

15. citrate hydro-lyase (cis-aconitate-forming) (MNXR443_i), EC 4.2.1.3, 4.2.1.4
   H2O + cis-aconitate(3-) <-> citrate  (intracellular)
   Genes: TALC_00589